Path2Models BMID000000141230: Phenylalanine metabolism
Organism: Spirosoma linguale (strain ATCC 33905 / DSM 74 / LMG 10896)
24 reactions and 37 genes.
The model assigns no subsystems; reactions are grouped by the KEGG pathway of their KEGG reaction, so a group may be only a fragment of its pathway. Arrows are two-way because the pipeline did not curate directions.

1. L-Phenylalanine:2-oxoglutarate aminotransferase, EC 2.6.1.1, 2.6.1.24, 2.6.1.42, 2.6.1.5, 2.6.1.57, 2.6.1.58, 2.6.1.60, 2.6.1.7, 2.6.1.9
   2-oxoglutarate + L-phenylalanine <-> keto-phenylpyruvate + L-glutamate  (intracellular)
   Genes: Slin_1795 or Slin_3478 or Slin_6129 or Slin_4403
   KEGG R00694

2. Phenylpyruvate:oxygen oxidoreductase (hydroxylating,decarboxylating), EC 1.13.11.27
   CO(2) + (2-hydroxyphenyl)acetate <-> keto-phenylpyruvate + dioxygen  (intracellular)
   Genes: Slin_6320 or MetaCyc_GHKB_6377_MONOMER
   KEGG R01372

3. Phenethylamine:oxygen oxidoreductase (deaminating), EC 1.4.3.21, 1.4.3.22, 1.4.3.4, 1.4.3.6
   H2O + dioxygen + phenylethylamine <-> NH4(+) + hydrogen peroxide + phenylacetaldehyde  (intracellular)
   Genes: Slin_2753 or Slin_3776 or Slin_6128
   KEGG R02613

4. D-phenylalanine:acceptor oxidoreductase (deaminating), EC 1.4.99.1
   H2O + D-phenylalanine zwitterion + an oxidized electron acceptor <-> NH4(+) + keto-phenylpyruvate + AH2  (intracellular)
   Genes: Slin_1477
   KEGG R01374

5. L-phenylalanine:NAD+ oxidoreductase (deaminating), EC 1.4.1.20, 1.4.1.9
   H2O + NAD(+) + L-phenylalanine <-> H(+) + NADH(2-) + NH4(+) + keto-phenylpyruvate  (intracellular)
   Genes: Slin_1795 or Slin_3478 or Slin_4403 or Slin_6129
   KEGG R00688

6. (S)-3-hydroxyacyl-CoA:NAD+ oxidoreductase, EC 1.1.1.157, 1.1.1.35
   H(+) + NADH(2-) + 3-oxoadipyl-CoA(5-) <-> 3-hydroxyadipyl-CoA + NAD(+)  (intracellular)
   Genes: Slin_0070 or Slin_0612 or Slin_6109 or MetaCyc_GHKB_70_MONOMER or MetaCyc_GHKB_612_MONOMER or MetaCyc_GHKB_3987_MONOMER or MetaCyc_GHKB_4456_MONOMER or MetaCyc_GHKB_6163_MONOMER
   KEGG R06941

7. (3S)-3-hydroxyacyl-CoA hydro-lyase, EC 4.2.1.17
   H2O + 2,3-didehydroadipoyl-CoA <-> 3-hydroxyadipyl-CoA  (intracellular)
   Genes: Slin_1507 or Slin_6109
   KEGG R06942

8. Phenylethylalcohol:NAD+ oxidoreductase, EC 1.1.1.1, 1.1.1.90
   H(+) + NADH(2-) + phenylacetaldehyde <-> 2-phenylethanol + NAD(+)  (intracellular)
   Genes: MetaCyc_GHKB_1811_MONOMER
   KEGG R02611

9. acetaldehyde:NAD+ oxidoreductase (CoA-acetylating), EC 1.2.1.10
   H(+) + NADH(2-) + acetyl-CoA(4-) <-> CoA + acetaldehyde + NAD(+)  (intracellular)
   Genes: MetaCyc_GHKB_801_MONOMER or MetaCyc_GHKB_1010_MONOMER or MetaCyc_GHKB_1751_MONOMER or MetaCyc_GHKB_3093_MONOMER or MetaCyc_GHKB_4440_MONOMER
   KEGG R00228

10. 4-hydroxy-2-oxopentanoate pyruvate-lyase (acetaldehyde-forming), EC 4.1.3.39
   pyruvate + acetaldehyde <-> 4-hydroxy-2-oxopentanoate  (intracellular)
   Genes: MetaCyc_GHKB_1073_MONOMER
   KEGG R00750

11. L-Phenylalanine:oxygen oxidoreductase (deaminating), EC 1.4.3.2
   H2O + dioxygen + L-phenylalanine <-> NH4(+) + keto-phenylpyruvate + hydrogen peroxide  (intracellular)
   Genes: Slin_1795 or Slin_3478 or Slin_4403 or Slin_6129
   KEGG R00689

12. L-phenylalanine:pyruvate aminotransferase, EC 2.6.1.58
   pyruvate + L-phenylalanine <-> keto-phenylpyruvate + L-alanine zwitterion  (intracellular)
   Genes: Slin_1795 or Slin_3478 or Slin_4403 or Slin_6129
   KEGG R00692

13. L-Phenylalanine,tetrahydrobiopterin:oxygen oxidoreductase (4-hydroxylating), EC 1.14.16.1
   5,6,7,8-tetrahydrobiopterin + dioxygen + L-phenylalanine <-> H2O + D-erythro-7,8-dihydrobiopterin + L-tyrosine zwitterion  (intracellular)
   Genes: Slin_6319
   KEGG R01795

14. L-Phenylalanine:oxygen 2-oxidoreductase (decarboxylating), EC 1.11.1.21, 1.11.1.7
   dioxygen + L-phenylalanine <-> CO(2) + 2-phenylacetamide  (intracellular)
   Genes: Slin_5085
   KEGG R00698

15. phenylacetyl-CoA:oxygen oxidoreductase (1,2-epoxidizing), EC 1.14.13.149
   H2O + 2-(1,2-epoxy-1,2-dihydrophenyl)acetyl-CoA + NADP(+) <-> H(+) + dioxygen + phenylacetyl-CoA(4-) + NADPH  (intracellular)
   Genes: Slin_5128 or Slin_5188 or MetaCyc_GHKB_5226_MONOMER
   KEGG R09838

16. Phenylacetate:CoA ligase, EC 6.2.1.-, 6.2.1.30
   diphosphate(3-) + AMP + phenylacetyl-CoA(4-) <-> CoA + ATP + phenylacetate  (intracellular)
   KEGG R02539

17. 2-(1,2-epoxy-1,2-dihydrophenyl)acetyl-CoA isomerase, EC 5.3.3.18
   oxepin-CoA <-> 2-(1,2-epoxy-1,2-dihydrophenyl)acetyl-CoA  (intracellular)
   Genes: Slin_0629 or MetaCyc_GHKB_630_MONOMER
   KEGG R09837

18. Succinyl-CoA:acetyl-CoA C-acyltransferase, EC 2.3.1.-, 2.3.1.16, 2.3.1.174
   CoA + 3-oxoadipyl-CoA(5-) <-> acetyl-CoA(4-) + succinyl-CoA(5-)  (intracellular)
   Genes: Slin_5109
   KEGG R00829

19. R09839
   CoA + 3-oxo-5,6-dehydrosuberyl-CoA <-> acetyl-CoA(4-) + 2,3-didehydroadipoyl-CoA  (intracellular)
   Genes: Slin_0629
   KEGG R09839

20. S-Adenosyl-L-methionine:caffeoyl-CoA 3-O-methyltransferase, EC 2.1.1.104
   H(+) + S-adenosyl-L-homocysteine + feruloyl-CoA <-> S-adenosyl-L-methionine + caffeoyl-CoA  (intracellular)
   Genes: MetaCyc_GHKB_473_MONOMER
   KEGG R01942

21. N-Benzoylglycine amidohydrolase, EC 3.5.1.32
   benzoate + glycine <-> N-benzoylglycine + H2O  (intracellular)
   Genes: MetaCyc_GHKB_207_MONOMER
   KEGG R01424

22. 4-Coumarate:CoA ligase (AMP-forming), EC 6.2.1.12
   diphosphate(3-) + AMP + 4-coumaroyl-CoA <-> CoA + ATP + trans-4-coumarate  (intracellular)
   Genes: MetaCyc_GHKB_103_MONOMER
   KEGG R01616

23. 2-oxepin-2(3H)-ylideneacetyl-CoA hydrolyase, EC 3.7.1.16
   H2O + oxepin-CoA <-> 3-oxo-5,6-dehydrosuberyl-CoA semialdehyde  (intracellular)
   KEGG R09836

24. 3-oxo-5,6-dehydrosuberyl-CoA semialdehyde:NADP+ oxidoreductase, EC 1.17.1.7
   H2O + 3-oxo-5,6-dehydrosuberyl-CoA semialdehyde + NADP(+) <-> 2 H(+) + 3-oxo-5,6-dehydrosuberyl-CoA + NADPH  (intracellular)
   KEGG R09820